One subsystem of AGORA2 Sarcina nov ERR171270, a genome-scale metabolic model of Sarcina nov ERR171270, version 2.01: 4 reactions and 5 genes.

1. Adenine Phosphoribosyltransferase, EC 2.4.2.7, 2.4.2.8
   Adenine + 5-Phospho-alpha-D-ribose 1-diphosphate => AMP + Diphosphate  (cytosol)
   Genes: ERR171270.contigs.RAST.CDS.1446

2. Guanine Phosphoribosyltransferase, EC 2.4.2.22, 2.4.2.7, 2.4.2.8
   Guanine + 5-Phospho-alpha-D-ribose 1-diphosphate => GMP + Diphosphate  (cytosol)
   Genes: ERR171270.contigs.RAST.CDS.875 or ERR171270.contigs.RAST.CDS.1422

3. Hypoxanthine Phosphoribosyltransferase (Hypoxanthine), EC 2.4.2.8
   Hypoxanthine + 5-Phospho-alpha-D-ribose 1-diphosphate => IMP + Diphosphate  (cytosol)
   Genes: ERR171270.contigs.RAST.CDS.875 or ERR171270.contigs.RAST.CDS.1422

4. uracil phosphoribosyltransferase, EC 2.4.2.9
   5-Phospho-alpha-D-ribose 1-diphosphate + uracil => Diphosphate + UMP  (cytosol)
   Genes: ERR171270.contigs.RAST.CDS.2042 and (ERR171270.contigs.RAST.CDS.3298 or ERR171270.contigs.RAST.CDS.2042)

Genes: ERR171270.contigs.RAST.CDS.1446, ERR171270.contigs.RAST.CDS.875, ERR171270.contigs.RAST.CDS.1422, ERR171270.contigs.RAST.CDS.2042, ERR171270.contigs.RAST.CDS.3298

Subsystem: Nucleotide salvage pathway